Pathway: Other glycan degradation - Serratia sp. HRI
KEGG pathway serh00511
Organism: Serratia sp. HRI (Prokaryotes > Bacteria > Enterobacteria > Serratia)
Projected from a reference pathway through KEGG orthologs, so not all of it need apply to this organism.
Only part of this genome's gene assignments is listed here.
Class: Metabolism > Glycan biosynthesis and metabolism

[Genes]
GF111_21780: beta-galactosidase [K01190; EC 3.2.1.23]
ebgA (GF111_02555): (GenBank) beta-galactosidase subunit alpha [K12111; EC 3.2.1.23]
GF111_06530: carbohydate-binding domain-containing protein [K12373; EC 3.2.1.52]
GF111_10570: beta-N-acetylhexosaminidase [K12373; EC 3.2.1.52]
